iJB785 (SophiaSantos/DesignOptimizationMicrobialCommunities): Histidine metabolism
Organism: Synechococcus elongatus PCC 7942 = FACHB-805
10 reactions and 9 genes.
The model file names no subsystems; reactions are grouped by the subsystem or pathway that their identifiers have in BiGG, VMH, KEGG or MetaCyc, so a group may be only a fragment of its pathway.

reaction | equation | compartment | EC | gene rule | PMID
PRPPS: Phosphoribosylpyrophosphate synthetase | D-Ribose 5-phosphate + ATP <-> AMP + H+ + 5-Phospho-alpha-D-ribose 1-diphosphate | cytosol | 2.7.6.1 | Synpcc7942_2113 | -
ATPPRT: ATP phosphoribosyltransferase | ATP + 5-Phospho-alpha-D-ribose 1-diphosphate -> Diphosphate + 1-(5-Phospho-D-ribosyl)-ATP | cytosol | 2.4.2.17 | Synpcc7942_0783 and Synpcc7942_0813 | -
PRATPP: Phosphoribosyl-ATP pyrophosphatase | H2O + 1-(5-Phospho-D-ribosyl)-ATP -> Diphosphate + Phosphoribosyl-AMP + H+ | cytosol | 3.6.1.31 | Synpcc7942_1995 | -
PRAMPC: Phosphoribosyl-AMP cyclohydrolase | Phosphoribosyl-AMP + H2O -> 5-(5-Phospho-D-ribosylaminoformimino)-1-(5-phosphoribosyl)-imidazole-4-carboxamide | cytosol | 3.5.4.19 | Synpcc7942_1995 | -
PRMICI: 1-(5-phosphoribosyl)-5-[(5-phosphoribosylamino)methylideneamino)imidazole-4-carboxamide isomerase | 5-(5-Phospho-D-ribosylaminoformimino)-1-(5-phosphoribosyl)-imidazole-4-carboxamide -> N-(5'-Phospho-D-1'-ribulosylformimino)-5-amino-1-(5''-phospho-D-ribosyl)-4-imidazolecarboxamide | cytosol | 5.3.1.16 | Synpcc7942_1829 | -
IG3PS: Imidazole-glycerol-3-phosphate synthase | L-Glutamine + N-(5'-Phospho-D-1'-ribulosylformimino)-5-amino-1-(5''-phospho-D-ribosyl)-4-imidazolecarboxamide -> 1-(5'-Phosphoribosyl)-5-amino-4-imidazolecarboxamide + H+ + L-Glutamate + D-erythro-1-(Imidazol-4-yl)glycerol 3-phosphate | cytosol | 2.4.2.-, 4.1.3.-, 4.3.2. | Synpcc7942_1481 and Synpcc7942_2087 | -
IGPDH: Imidazoleglycerol-phosphate dehydratase | D-erythro-1-(Imidazol-4-yl)glycerol 3-phosphate -> 3-(Imidazol-4-yl)-2-oxopropyl phosphate + H2O | cytosol | 4.2.1.19 | Synpcc7942_0125 | -
HISTP: Histidinol-phosphatase | L-Histidinol phosphate + H2O -> L-Histidinol + Orthophosphate | cytosol | 3.1.3.15 | - | -
HISTDa: Histidinol dehydrogenase step (Histidinal forming) | L-Histidinol + NAD+ -> H+ + L-histidinal + NADH | cytosol | - | Synpcc7942_1519 | -
HISTDb: Histidinol dehydrogenase (histidine forming) | NAD+ + L-histidinal + H2O -> 2 H+ + NADH + L-Histidine | cytosol | - | Synpcc7942_1519 | -